bin_15_operams (gzampieri/coco_paper): Citric Acid Cycle
Organism: an organism or community that the file does not name
10 reactions and 12 genes.
The model file names no subsystems; reactions are grouped by the subsystem or pathway that their identifiers have in BiGG, VMH, KEGG or MetaCyc, so a group may be only a fragment of its pathway.

1. 2-Oxogluterate dehydrogenase (AKGDH), EC 2.3.1.61
   2-Oxoglutarate + CoA + NAD+ => CO2 + NADH + Succinyl-CoA  (cytosol)
   Genes: bin_15_operams__14_1 or bin_15_operams__1_172 or bin_15_operams__9_46

2. Succinyl-CoA synthetase (ADP-forming) (SUCOAS), EC 6.2.1.5
   ATP + CoA + Succinate <=> ADP + Phosphate + Succinyl-CoA  (cytosol)
   Genes: bin_15_operams__1_273

3. Fumarase (FUM), EC 4.2.1.2
   Fumarate + H2O <=> L-Malate  (cytosol)
   Genes: bin_15_operams__4_123 and bin_15_operams__4_124

4. Malate dehydrogenase (MDH), EC 1.1.1.37
   L-Malate + NAD+ <=> H+ + NADH + Oxaloacetate  (cytosol)
   Genes: bin_15_operams__14_71 or bin_15_operams__1_277

5. Citrate synthase (CS), EC 2.3.3.3
   Acetyl-CoA + H2O + Oxaloacetate => Citrate + CoA + H+  (cytosol)
   Genes: bin_15_operams__7_53

6. Aconitase (ACONT), EC 4.2.1.3
   Citrate <=> Isocitrate  (cytosol)
   Genes: bin_15_operams__9_21

7. Aconitase (half-reaction B, Isocitrate hydro-lyase) (ACONTb), EC 4.2.1.3
   Cis-Aconitate + H2O <=> Isocitrate  (cytosol)
   Genes: bin_15_operams__9_21

8. Aconitase (half-reaction A, Citrate hydro-lyase) (ACONTa), EC 4.2.1.3
   Citrate <=> Cis-Aconitate + H2O  (cytosol)
   Genes: bin_15_operams__9_21

9. Ferredoxin oxidoreductase (OOR2)
   2-Oxoglutarate + CoA + Ferredoxin (oxidized form 4:2) => CO2 + H+ + Succinyl-CoA + Ferredoxin (reduced form 4:2)  (cytosol)
   Genes: bin_15_operams__3_42

10. Succinate dehydrogenase (SUCD1), EC 1.3.5.1
   FADH2 + Fumarate => FAD + Succinate  (cytosol)
   Genes: bin_15_operams__17_32

Genes: bin_15_operams__9_21, bin_15_operams__14_1, bin_15_operams__1_172, bin_15_operams__9_46, bin_15_operams__7_53, bin_15_operams__4_123, bin_15_operams__4_124, bin_15_operams__14_71, bin_15_operams__1_277, bin_15_operams__3_42, bin_15_operams__17_32, bin_15_operams__1_273